Glycerophospholipid metabolism in Catenibacterium mitsuokai DSM 15897 (part 1 of 2)
Subsystem of AGORA2 Catenibacterium mitsuokai DSM 15897, a genome-scale metabolic model of Catenibacterium mitsuokai DSM 15897, version 2.01. It holds 163 reactions and 17 genes.

reaction | equation | compartment | EC | gene rule | PMID
14-methyl-hexa-decanoyl-ACP[acyl-carrier-protein] transferase | 14-methyl-hexa-decanoyl-ACP + CoA ⇌ acyl carrier protein + fa12coa,Anteiso-C17:0 CoA Anteisoheptadecanoyl-CoA | cytosol | 2.3.1.180 | 451640.5.peg.16 | -
2-methylbutanoyl-CoA[acyl-carrier-protein] transferase | 2-methylbutanoyl-CoA(4-) + acyl carrier protein ⇌ 2-methylbutanoyl-ACP,2-methylbutyryl-ACP + CoA | cytosol | 2.3.1.180 | 451640.5.peg.16 | -
12-methyl-tetra-decanoyl-ACP[acyl-carrier-protein] transferase | 12-methyl-tetra-decanoyl-ACP + CoA ⇌ acyl carrier protein + fa4coa,Anteiso-C15:0 CoA Anteisopentadecanoyl-CoA | cytosol | 2.3.1.180 | 451640.5.peg.16 | -
2-methylpropionyl-CoA[acyl-carrier-protein] transferase | acyl carrier protein + isobutyryl-CoA(4-) ⇌ 2-methylpropionyl-ACP,isobutyryl-ACP + CoA | cytosol | 2.3.1.180 | 451640.5.peg.16 | -
14-methyl-pentadecanoyl-ACP[acyl-carrier-protein] transferase | 14-methyl-pentadecanoyl-ACP + CoA ⇌ acyl carrier protein + fa6coa,Iso-C16:0 CoA Isohexadecanoyl-CoA | cytosol | 2.3.1.180 | 451640.5.peg.16 | -
15-methyl-hexa-decanoyl-ACP[acyl-carrier-protein] transferase | 15-methyl-hexa-decanoyl-ACP + CoA ⇌ acyl carrier protein + fa11coa, Iso-C17:0 CoA Isoheptadecanoyl-CoA | cytosol | 2.3.1.180 | 451640.5.peg.16 | -
13-methyl-tetra-decanoyl-ACP[acyl-carrier-protein] transferase | 13-methyl-tetra-decanoyl-ACP + CoA ⇌ acyl carrier protein + fa3coa,Iso-C15:0 CoA Isopentadecanoyl-CoA | cytosol | 2.3.1.180 | 451640.5.peg.16 | -
12-methyl-tridecanoyl-ACP[acyl-carrier-protein] transferase | 12-methyl-tridecanoyl-ACP + CoA ⇌ acyl carrier protein + fa1coa,Iso-C14:0 CoA Isotetradecanoyl-CoA | cytosol | 2.3.1.180 | 451640.5.peg.16 | -
3-methylbutanoyl-CoA[acyl-carrier-protein] transferase | acyl carrier protein + Isovaleryl-CoA ⇌ 3-methylbutanoyl-ACP,isovaleryl-ACP + CoA | cytosol | 2.3.1.180 | 451640.5.peg.16 | -
hexadecanoyl-ACP[acyl-carrier-protein] transferase | CoA + Palmitoyl-ACP (n-C16:0ACP) ⇌ acyl carrier protein + Palmitoyl-CoA (n-C16:0CoA) | cytosol | 2.3.1.180 | 451640.5.peg.16 | -
stearyl-ACP[acyl-carrier-protein] transferase | CoA + Octadecanoyl-ACP (n-C18:0ACP) ⇌ acyl carrier protein + Stearoyl-CoA (n-C18:0CoA) | cytosol | 2.3.1.180 | 451640.5.peg.16 | -
tetradecanoyl-ACP[acyl-carrier-protein] transferase | CoA + Myristoyl-ACP (n-C14:0ACP) ⇌ acyl carrier protein + Tetradecanoyl-CoA (n-C14:0CoA) | cytosol | 2.3.1.180 | 451640.5.peg.16 | -
myristoyl-1-acylglycerol-3-phosphate O-acyltransferase | 1-tetradecanoyl-sn-glycerol 3-phosphate + Tetradecanoyl-CoA (n-C14:0CoA) → CoA + 1,2-ditetradecanoyl-sn-glycerol 3-phosphate | cytosol | 2.3.1.51 | 451640.5.peg.566 | -
CDP-diacylglycerol synthetase (n-C14:0) | CTP + H+ + 1,2-ditetradecanoyl-sn-glycerol 3-phosphate → CDP-1,2-ditetradecanoylglycerol + Diphosphate | cytosol | 2.7.7.41 | 451640.5.peg.78 | -
Phosphatidylglycerol synthase (n-C14:0) | CDP-1,2-ditetradecanoylglycerol + Glycerol 3-phosphate → CMP + H+ + Phosphatidylglycerophosphate (ditetradecanoyl, n-C14:0) | cytosol | 2.7.8.5 | 451640.5.peg.1064 or 451640.5.peg.1947 | -
Phosphatidylserine syntase (n-C14:0) | CDP-1,2-ditetradecanoylglycerol + L-serine → CMP + H+ + phosphatidylserine (ditetradecanoyl, n-C14:0) | cytosol | 2.7.8.8 | 451640.5.peg.1205 | -
Phosphatidylserine decarboxylase (n-C14:0) | H+ + phosphatidylserine (ditetradecanoyl, n-C14:0) → CO2 + phosphatidylethanolamine (ditetradecanoyl, n-C14:0) | cytosol | 4.1.1.65 | 451640.5.peg.1204 | -
stearoyl-1-acylglycerol-3-phosphate O-acyltransferase | 1-octadecanoyl-sn-glycerol 3-phosphate + Stearoyl-CoA (n-C18:0CoA) → CoA + 1,2-dioctadecanoyl-sn-glycerol 3-phosphate | cytosol | 2.3.1.51 | 451640.5.peg.566 | -
CDP-diacylglycerol synthetase (n-C18:0) | CTP + H+ + 1,2-dioctadecanoyl-sn-glycerol 3-phosphate → CDP-1,2-dioctadecanoylglycerol + Diphosphate | cytosol | 2.7.7.41 | 451640.5.peg.78 | -
Phosphatidylglycerol synthase (n-C18:0) | CDP-1,2-dioctadecanoylglycerol + Glycerol 3-phosphate → CMP + H+ + Phosphatidylglycerophosphate (dioctadecanoyl, n-C18:0) | cytosol | 2.7.8.5 | 451640.5.peg.1064 or 451640.5.peg.1947 | -
Phosphatidylserine syntase (n-C18:0) | CDP-1,2-dioctadecanoylglycerol + L-serine → CMP + H+ + phosphatidylserine (dioctadecanoyl, n-C18:0) | cytosol | 2.7.8.8 | 451640.5.peg.1205 | -
Phosphatidylserine decarboxylase (n-C18:0) | H+ + phosphatidylserine (dioctadecanoyl, n-C18:0) → CO2 + phosphatidylethanolamine (dioctadecanoyl, n-C18:0) | cytosol | 4.1.1.65 | 451640.5.peg.1204 | -
palmitoyl-1-acylglycerol-3-phosphate O-acyltransferase | 1-hexadecanoyl-sn-glycerol 3-phosphate + Palmitoyl-CoA (n-C16:0CoA) → CoA + 1,2-dihexadecanoyl-sn-glycerol 3-phosphate | cytosol | 2.3.1.51 | 451640.5.peg.566 | -
CDP-diacylglycerol synthetase (n-C16:0) | CTP + H+ + 1,2-dihexadecanoyl-sn-glycerol 3-phosphate → CDP-1,2-dihexadecanoylglycerol + Diphosphate | cytosol | 2.7.7.41 | 451640.5.peg.78 | -
Phosphatidylglycerol synthase (n-C16:0) | CDP-1,2-dihexadecanoylglycerol + Glycerol 3-phosphate → CMP + H+ + Phosphatidylglycerophosphate (dihexadecanoyl, n-C16:0) | cytosol | 2.7.8.5 | 451640.5.peg.1064 or 451640.5.peg.1947 | -
Phosphatidylserine syntase (n-C16:0) | CDP-1,2-dihexadecanoylglycerol + L-serine → CMP + H+ + phosphatidylserine (dihexadecanoyl, n-C16:0) | cytosol | 2.7.8.8 | 451640.5.peg.1205 | -
Phosphatidylserine decarboxylase (n-C16:0) | H+ + phosphatidylserine (dihexadecanoyl, n-C16:0) → CO2 + phosphatidylethanolamine (dihexadecanoyl, n-C16:0) | cytosol | 4.1.1.65 | 451640.5.peg.1204 | -
isotetradecanoyl-1-acylglycerol-3-phosphate O-acyltransferase | 1-isotetradecanoyl-sn-glycerol 3-phosphate (12-methyl-tridecanoyl, iso-C14) + fa1coa,Iso-C14:0 CoA Isotetradecanoyl-CoA → CoA + H+ + 1,2-diisotetradecanoyl-sn-glycerol 3-phosphate (12-methyl-tridecanoyl, iso-C14) | cytosol | 2.3.1.51 | 451640.5.peg.566 | -
isotetradecanoyl-phosphatidate cytidylyltransferase | CTP + H+ + 1,2-diisotetradecanoyl-sn-glycerol 3-phosphate (12-methyl-tridecanoyl, iso-C14) → CDP-1,2-diisotetradecanoylglycerol (12-methyl-tridecanoyl, iso-C14) + Diphosphate | cytosol | 2.7.7.41 | 451640.5.peg.78 | -
isotetradecanoyl-CDPdiacylglycerolsn-glycerol-3-phosphate 3-phosphatidyltransferase | CDP-1,2-diisotetradecanoylglycerol (12-methyl-tridecanoyl, iso-C14) + Glycerol 3-phosphate → CMP + H+ + Phosphatidylglycerophosphate (12-methyltridecanoyl, iso-C14) | cytosol | 2.7.8.5 | 451640.5.peg.1064 or 451640.5.peg.1947 | -
isotetradecanoyl-CDPdiacylglycerol-serine O-phosphatidyltransferase | CDP-1,2-diisotetradecanoylglycerol (12-methyl-tridecanoyl, iso-C14) + L-serine → CMP + H+ + Phosphatidylserine (12-methyl-tridecanoyl, iso-C14) | cytosol | 2.7.8.8 | 451640.5.peg.1205 | -
isotetradecanoyl-phosphatidylserine decarboxylase | H+ + Phosphatidylserine (12-methyl-tridecanoyl, iso-C14) → CO2 + Phosphatidylethanolamine (12-methyl-tridecanoyl, iso-C14) | cytosol | 4.1.1.65 | 451640.5.peg.1204 | -
isotetradecanoyl-glycerol-3-phosphate O-acyltransferase | Glycerol 3-phosphate + H+ + fa1coa,Iso-C14:0 CoA Isotetradecanoyl-CoA → 1-isotetradecanoyl-sn-glycerol 3-phosphate (12-methyl-tridecanoyl, iso-C14) + CoA | cytosol | 2.3.1.15 | 451640.5.peg.1461 and 451640.5.peg.1775 | -
isopentadecanoyl-1-acylglycerol-3-phosphate O-acyltransferase | 1-isopentadecanoyl-sn-glycerol 3-phosphate (13-methyl-tetradecanoyl, iso-C15) + fa3coa,Iso-C15:0 CoA Isopentadecanoyl-CoA → CoA + H+ + 1,2-diisopentadecanoyl-sn-glycerol 3-phosphate (13-methyl-tetradecanoyl, iso-C15) | cytosol | 2.3.1.51 | 451640.5.peg.566 | -
isopentadecanoyl-phosphatidate cytidylyltransferase | CTP + H+ + 1,2-diisopentadecanoyl-sn-glycerol 3-phosphate (13-methyl-tetradecanoyl, iso-C15) → CDP-1,2-diisopentadecanoylglycerol (13-methyl-tetradecanoyl, iso-C15) + Diphosphate | cytosol | 2.7.7.41 | 451640.5.peg.78 | -
isopentadecanoyl-CDPdiacylglycerolsn-glycerol-3-phosphate 3-phosphatidyltransferase | CDP-1,2-diisopentadecanoylglycerol (13-methyl-tetradecanoyl, iso-C15) + Glycerol 3-phosphate → CMP + H+ + Phosphatidylglycerophosphate (13-methyltetradecanoyl, iso-C15) | cytosol | 2.7.8.5 | 451640.5.peg.1064 or 451640.5.peg.1947 | -
isopentadecanoyl-CDPdiacylglycerol-serine O-phosphatidyltransferase | CDP-1,2-diisopentadecanoylglycerol (13-methyl-tetradecanoyl, iso-C15) + L-serine → CMP + H+ + Phosphatidylserine (13-methyl-tetradecanoyl, iso-C15) | cytosol | 2.7.8.8 | 451640.5.peg.1205 | -
isopentadecanoyl-phosphatidylserine decarboxylase | H+ + Phosphatidylserine (13-methyl-tetradecanoyl, iso-C15) → CO2 + Phosphatidylethanolamine (13-methyl-tetradecanoyl, iso-C15) | cytosol | 4.1.1.65 | 451640.5.peg.1204 | -
isopentadecanoyl-glycerol-3-phosphate O-acyltransferase | Glycerol 3-phosphate + H+ + fa3coa,Iso-C15:0 CoA Isopentadecanoyl-CoA → 1-isopentadecanoyl-sn-glycerol 3-phosphate (13-methyl-tetradecanoyl, iso-C15) + CoA | cytosol | 2.3.1.15 | 451640.5.peg.1461 and 451640.5.peg.1775 | -
isoheptadecanoyl-1-acylglycerol-3-phosphate O-acyltransferase | 1-isoheptadecanoyl-sn-glycerol 3-phosphate (15-methyl-hexadecanoyl, iso-C17) + fa11coa, Iso-C17:0 CoA Isoheptadecanoyl-CoA → CoA + 1,2-diisoheptadecanoyl-sn-glycerol 3-phosphate (15-methyl-hexadecanoyl, iso-C17) | cytosol | 2.3.1.51 | 451640.5.peg.566 | -
isoheptadecanoyl-phosphatidate cytidylyltransferase | CTP + H+ + 1,2-diisoheptadecanoyl-sn-glycerol 3-phosphate (15-methyl-hexadecanoyl, iso-C17) → CDP-1,2-diisoheptadecanoylglycerol (15-methyl-hexadecanoyl, iso-C17) + Diphosphate | cytosol | 2.7.7.41 | 451640.5.peg.78 | -
isoheptadecanoyl-CDPdiacylglycerolsn-glycerol-3-phosphate 3-phosphatidyltransferase | CDP-1,2-diisoheptadecanoylglycerol (15-methyl-hexadecanoyl, iso-C17) + Glycerol 3-phosphate → CMP + H+ + Phosphatidylglycerophosphate (15-methyl-hexadecanoyl, iso-C17) | cytosol | 2.7.8.5 | 451640.5.peg.1064 or 451640.5.peg.1947 | -
isoheptadecanoyl-CDPdiacylglycerol-serine O-phosphatidyltransferase | CDP-1,2-diisoheptadecanoylglycerol (15-methyl-hexadecanoyl, iso-C17) + L-serine → CMP + H+ + Phosphatidylserine (15-methyl-hexadecanoyl, iso-C17) | cytosol | 2.7.8.8 | 451640.5.peg.1205 | -
isoheptadecanoyl-phosphatidylserine decarboxylase | H+ + Phosphatidylserine (15-methyl-hexadecanoyl, iso-C17) → CO2 + Phosphatidylethanolamine (15-methyl-hexadecanoyl, iso-C17) | cytosol | 4.1.1.65 | 451640.5.peg.1204 | -
isoheptadecanoyl-glycerol-3-phosphate O-acyltransferase | Glycerol 3-phosphate + fa11coa, Iso-C17:0 CoA Isoheptadecanoyl-CoA → 1-isoheptadecanoyl-sn-glycerol 3-phosphate (15-methyl-hexadecanoyl, iso-C17) + CoA | cytosol | 2.3.1.15 | 451640.5.peg.1461 and 451640.5.peg.1775 | -
isohexadecanoyl-1-acylglycerol-3-phosphate O-acyltransferase | 1-isohexadecanoyl-sn-glycerol 3-phosphate (14-methyl-pentadecanoyl, iso-C16) + fa6coa,Iso-C16:0 CoA Isohexadecanoyl-CoA → CoA + H+ + 1,2-diisohexadecanoyl-sn-glycerol 3-phosphate (14-methyl-pentadecanoyl, iso-C16) | cytosol | 2.3.1.51 | 451640.5.peg.566 | -
isohexadecanoyl-phosphatidate cytidylyltransferase | CTP + H+ + 1,2-diisohexadecanoyl-sn-glycerol 3-phosphate (14-methyl-pentadecanoyl, iso-C16) → CDP-1,2-diisohexadecanoylglycerol (14-methyl-pentadecanoyl, iso-C16) + Diphosphate | cytosol | 2.7.7.41 | 451640.5.peg.78 | -
isohexadecanoyl-CDPdiacylglycerolsn-glycerol-3-phosphate 3-phosphatidyltransferase | CDP-1,2-diisohexadecanoylglycerol (14-methyl-pentadecanoyl, iso-C16) + Glycerol 3-phosphate → CMP + H+ + Phosphatidylglycerophosphate (14-methylpentadecanoyl, iso-C16) | cytosol | 2.7.8.5 | 451640.5.peg.1064 or 451640.5.peg.1947 | -
isohexadecanoyl-CDPdiacylglycerol-serine O-phosphatidyltransferase | CDP-1,2-diisohexadecanoylglycerol (14-methyl-pentadecanoyl, iso-C16) + L-serine → CMP + H+ + Phosphatidylserine (14-methyl-pentadecanoyl, iso-C16) | cytosol | 2.7.8.8 | 451640.5.peg.1205 | -
isohexadecanoyl-phosphatidylserine decarboxylase | H+ + Phosphatidylserine (14-methyl-pentadecanoyl, iso-C16) → CO2 + Phosphatidylethanolamine (14-methyl-pentadecanoyl, iso-C16) | cytosol | 4.1.1.65 | 451640.5.peg.1204 | -
isohexadecanoyl-glycerol-3-phosphate O-acyltransferase | Glycerol 3-phosphate + H+ + fa6coa,Iso-C16:0 CoA Isohexadecanoyl-CoA → 1-isohexadecanoyl-sn-glycerol 3-phosphate (14-methyl-pentadecanoyl, iso-C16) + CoA | cytosol | 2.3.1.15 | 451640.5.peg.1461 and 451640.5.peg.1775 | -
anteisopentadecanoyl-1-acylglycerol-3-phosphate O-acyltransferase | 1-anteisopentadecanoyl-sn-glycerol 3-phosphate (12-methyl-tetradecanoyl, anteiso-C15) + fa4coa,Anteiso-C15:0 CoA Anteisopentadecanoyl-CoA → CoA + H+ + 1,2-dianteisopentadecanoyl-sn-glycerol 3-phosphate (12-methyl-tetradecanoyl, anteiso-C15) | cytosol | 2.3.1.51 | 451640.5.peg.566 | -
anteisopentadecanoyl-phosphatidate cytidylyltransferase | CTP + H+ + 1,2-dianteisopentadecanoyl-sn-glycerol 3-phosphate (12-methyl-tetradecanoyl, anteiso-C15) → CDP-1,2-dianteisopentadecanoylglycerol (12-methyl-tetradecanoyl, anteiso-C15) + Diphosphate | cytosol | 2.7.7.41 | 451640.5.peg.78 | -
anteisopentadecanoyl-CDPdiacylglycerolsn-glycerol-3-phosphate 3-phosphatidyltransferase | CDP-1,2-dianteisopentadecanoylglycerol (12-methyl-tetradecanoyl, anteiso-C15) + Glycerol 3-phosphate → CMP + H+ + Phosphatidylglycerophosphate (12-methyl-tetradecanoyl, anteiso-C15) | cytosol | 2.7.8.5 | 451640.5.peg.1064 or 451640.5.peg.1947 | -
anteisopentadecanoyl-CDPdiacylglycerol-serine O-phosphatidyltransferase | CDP-1,2-dianteisopentadecanoylglycerol (12-methyl-tetradecanoyl, anteiso-C15) + L-serine → CMP + H+ + Phosphatidylserine (12-methyl-tetradecanoyl, anteiso-C15) | cytosol | 2.7.8.8 | 451640.5.peg.1205 | -
anteisopentadecanoyl-phosphatidylserine decarboxylase | H+ + Phosphatidylserine (12-methyl-tetradecanoyl, anteiso-C15) → CO2 + Phosphatidylethanolamine (12-methyl-tetradecanoyl, anteiso-C15) | cytosol | 4.1.1.65 | 451640.5.peg.1204 | -
anteisopentadecanoyl-glycerol-3-phosphate O-acyltransferase | fa4coa,Anteiso-C15:0 CoA Anteisopentadecanoyl-CoA + Glycerol 3-phosphate + H+ → 1-anteisopentadecanoyl-sn-glycerol 3-phosphate (12-methyl-tetradecanoyl, anteiso-C15) + CoA | cytosol | 2.3.1.15 | 451640.5.peg.1461 and 451640.5.peg.1775 | -
anteisoheptadecanoyl-1-acylglycerol-3-phosphate O-acyltransferase | 1-anteisoheptadecanoyl-sn-glycerol 3-phosphate (14-methyl-hexadecanoyl, anteiso-C17) + fa12coa,Anteiso-C17:0 CoA Anteisoheptadecanoyl-CoA → CoA + 1,2-dianteisoheptadecanoyl-sn-glycerol 3-phosphate (14-methyl-hexadecanoyl, anteiso-C17) | cytosol | 2.3.1.51 | 451640.5.peg.566 | -
anteisoheptadecanoyl-phosphatidate cytidylyltransferase | CTP + H+ + 1,2-dianteisoheptadecanoyl-sn-glycerol 3-phosphate (14-methyl-hexadecanoyl, anteiso-C17) → CDP-1,2-dianteisoheptadecanoylglycerol (14-methyl-hexadecanoyl, anteiso-C17) + Diphosphate | cytosol | 2.7.7.41 | 451640.5.peg.78 | -
anteisoheptadecanoyl-CDPdiacylglycerolsn-glycerol-3-phosphate 3-phosphatidyltransferase | CDP-1,2-dianteisoheptadecanoylglycerol (14-methyl-hexadecanoyl, anteiso-C17) + Glycerol 3-phosphate → CMP + H+ + Phosphatidylglycerophosphate (14-methyl-hexadecanoyl, anteiso-C17) | cytosol | 2.7.8.5 | 451640.5.peg.1064 or 451640.5.peg.1947 | -
anteisoheptadecanoyl-CDPdiacylglycerol-serine O-phosphatidyltransferase | CDP-1,2-dianteisoheptadecanoylglycerol (14-methyl-hexadecanoyl, anteiso-C17) + L-serine → CMP + H+ + Phosphatidylserine (14-methyl-hexadecanoyl, anteiso-C17) | cytosol | 2.7.8.8 | 451640.5.peg.1205 | -
anteisoheptadecanoyl-phosphatidylserine decarboxylase | H+ + Phosphatidylserine (14-methyl-hexadecanoyl, anteiso-C17) → CO2 + Phosphatidylethanolamine (14-methyl-hexadecanoyl, anteiso-C17) | cytosol | 4.1.1.65 | 451640.5.peg.1204 | -
anteisoheptadecanoyl-glycerol-3-phosphate O-acyltransferase | fa12coa,Anteiso-C17:0 CoA Anteisoheptadecanoyl-CoA + Glycerol 3-phosphate → 1-anteisoheptadecanoyl-sn-glycerol 3-phosphate (14-methyl-hexadecanoyl, anteiso-C17) + CoA | cytosol | 2.3.1.15 | 451640.5.peg.1461 and 451640.5.peg.1775 | -
myristoyl-cardiolipin synthase | 2 Phosphatidylglycerol (ditetradecanoyl, n-C14:0) ⇌ cardiolipin (tetratetradecanoyl, n-C14:0) + Glycerol | cytosol | 2.7.8.- | 451640.5.peg.850 or 451640.5.peg.949 | -
palmitoyl-cardiolipin synthase | 2 Phosphatidylglycerol (dihexadecanoyl, n-C16:0) ⇌ cardiolipin (tetrahexadecanoyl, n-C16:0) + Glycerol | cytosol | 2.7.8.- | 451640.5.peg.850 or 451640.5.peg.949 | -
stearoyl-cardiolipin synthase | 2 Phosphatidylglycerol (dioctadecanoyl, n-C18:0) ⇌ cardiolipin (tetraoctadecanoyl, n-C18:0) + Glycerol | cytosol | 2.7.8.- | 451640.5.peg.850 or 451640.5.peg.949 | -
anteisopentadecanoyl-cardiolipin synthase | 2 Phosphatidylglycerol (12-methyl-tetradecanoyl, anteiso-C15) ⇌ cardiolipin (12-methyl-tetradecanoyl, anteiso-C15) + Glycerol | cytosol | 2.7.8.- | 451640.5.peg.850 or 451640.5.peg.949 | -
anteisoheptadecanoyl-cardiolipin synthase | 2 Phosphatidylglycerol (14-methyl-hexadecanoyl, anteiso-C17) ⇌ cardiolipin (14-methyl-hexadecanoyl, anteiso-C17) + Glycerol | cytosol | 2.7.8.- | 451640.5.peg.850 or 451640.5.peg.949 | -
isotetradecanoyl-cardiolipin synthase | 2 Phosphatidylglycerol (12-methyltridecanoyl, iso-C14) ⇌ cardiolipin (12-methyl-tridecanoyl, iso-C14) + Glycerol | cytosol | 2.7.8.- | 451640.5.peg.850 or 451640.5.peg.949 | -
isopentadecanoyl-cardiolipin synthase | 2 Phosphatidylglycerol (13-methyltetradecanoyl, iso-C15) ⇌ cardiolipin (13-methyl-tetradecanoyl, iso-C15) + Glycerol | cytosol | 2.7.8.- | 451640.5.peg.850 or 451640.5.peg.949 | -
isohexadecanoyl-cardiolipin synthase | 2 Phosphatidylglycerol (14-methylpentadecanoyl, iso-C16) ⇌ cardiolipin (14-methyl-pentadecanoyl, iso-C16) + Glycerol | cytosol | 2.7.8.- | 451640.5.peg.850 or 451640.5.peg.949 | -
isoheptadecanoyl-cardiolipin synthase | 2 Phosphatidylglycerol (15-methyl-hexadecanoyl, iso-C17) ⇌ cardiolipin (15-methyl-hexadecanoyl, iso-C17) + Glycerol | cytosol | 2.7.8.- | 451640.5.peg.850 or 451640.5.peg.949 | -
Glycerol dehydrogenase | Glycerol + NAD+ → glycerone + H+ + NADH | cytosol | 1.1.1.6 | 451640.5.peg.1523 | -
diacylglycerol kinase (n-C12:0) | 1,2-Diacyl-sn-glycerol (didodecanoyl, n-C12:0) + ATP → ADP + H+ + 1,2-didodecanoyl-sn-glycerol 3-phosphate | cytosol | 2.7.1.107 | 451640.5.peg.1054 | -
CDP-diacylglycerol synthetase (n-C12:0) | CTP + H+ + 1,2-didodecanoyl-sn-glycerol 3-phosphate → CDP-1,2-didodecanoylglycerol + Diphosphate | cytosol | 2.7.7.41 | 451640.5.peg.78 | -
Phosphatidylglycerol synthase (n-C12:0) | CDP-1,2-didodecanoylglycerol + Glycerol 3-phosphate → CMP + H+ + Phosphatidylglycerophosphate (didodecanoyl, n-C12:0) | cytosol | 2.7.8.5 | 451640.5.peg.1064 or 451640.5.peg.1947 | -
Phosphatidylserine syntase (n-C12:0) | CDP-1,2-didodecanoylglycerol + L-serine → CMP + H+ + phosphatidylserine (didodecanoyl, n-C12:0) | cytosol | 2.7.8.8 | 451640.5.peg.1205 | -
Phosphatidylserine decarboxylase (n-C12:0) | H+ + phosphatidylserine (didodecanoyl, n-C12:0) → CO2 + phosphatidylethanolamine (didodecanoyl, n-C12:0) | cytosol | 4.1.1.65 | 451640.5.peg.1204 | -
diacylglycerol kinase (n-C14:0) | 1,2-Diacyl-sn-glycerol (ditetradecanoyl, n-C14:0) + ATP → ADP + H+ + 1,2-ditetradecanoyl-sn-glycerol 3-phosphate | cytosol | 2.7.1.107 | 451640.5.peg.1054 | -
diacylglycerol kinase (n-C14:1) | 1,2-Diacyl-sn-glycerol (ditetradec-7-enoyl, n-C14:1) + ATP → ADP + H+ + 1,2-ditetradec-7-enoyl-sn-glycerol 3-phosphate | cytosol | 2.7.1.107 | 451640.5.peg.1054 | -